One subsystem of AGORA2 Helicobacter pylori NQ352, a genome-scale metabolic model of Helicobacter pylori NQ352, version 2.01: 12 reactions and 16 genes.
Reactions are grouped by the subsystem they have in other AGORA2 strains.

1. Acetyl Coenzyme A C-Acetyltransferase, EC 2.3.1.9
   2 Acetyl-CoA ⇌ Acetoacetyl-CoA + CoA  (cytoplasm)
   Genes: HPNQ352_RS01775 or WP_001006837.1 or HPNQ352_RS01775

2. anthranilate synthase, EC 4.1.3.27
   chorismate + L-glutamine → anthranilate + L-glutamate + H+ + Pyruvate  (cytoplasm)
   Genes: HPNQ352_RS05320 and HPNQ352_RS05315

3. anthranilate phosphoribosyltransferase, EC 2.4.2.18
   anthranilate + 5-Phospho-alpha-D-ribose 1-diphosphate → Diphosphate + N-(5-Phospho-D-ribosyl)anthranilate  (cytoplasm)
   Genes: HPNQ352_RS05310 or WP_000651775.1

4. phosphoribosylanthranilate isomerase, EC 5.3.1.24
   N-(5-Phospho-D-ribosyl)anthranilate ⇌ 1-(2-Carboxyphenylamino)-1-deoxy-D-ribulose 5-phosphate  (cytoplasm)
   Genes: HPNQ352_RS05305

5. indole-3-glycerol-phosphate synthase, EC 4.1.1.48
   1-(2-Carboxyphenylamino)-1-deoxy-D-ribulose 5-phosphate + H+ → C-(3-Indolyl)-glycerol 3-phosphate + CO2 + H2O  (cytoplasm)
   Genes: HPNQ352_RS05305

6. tryptophan synthase (indoleglycerol phosphate), EC 4.2.1.20
   C-(3-Indolyl)-glycerol 3-phosphate + L-serine → Glyceraldehyde 3-phosphate + H2O + L-tryptophan  (cytoplasm)
   Genes: (HPNQ352_RS05300 and HPNQ352_RS05295) or HPNQ352_RS04460

7. (1S,2R)-1-C-(indol-3-yl)glycerol 3-phosphate, EC 4.2.1.20
   C-(3-Indolyl)-glycerol 3-phosphate ⇌ Glyceraldehyde 3-phosphate + Indole  (cytoplasm)
   Genes: (HPNQ352_RS05300 and HPNQ352_RS05295) or HPNQ352_RS04460

8. tryptophan synthase (indole), EC 4.2.1.122, 4.2.1.20
   Indole + L-serine → H2O + L-tryptophan  (cytoplasm)
   Genes: (HPNQ352_RS05295 and HPNQ352_RS05300) or HPNQ352_RS04460

9. anthranilate synthase 2, EC 4.1.3.27
   chorismate + Ammonium → anthranilate + H2O + H+ + Pyruvate  (cytoplasm)
   Genes: HPNQ352_RS05315 and HPNQ352_RS05320

10. 5-(2-Formylethyl)-4,6-dihydroxypicolinate: NADP+ Oxidoreductase
   5-(beta-Formylethyl)-4,6-dihydroxypicolinate + H2O + NADP+ ⇌ 5-(beta-Carboxyethyl)-4,6-dihydroxypicolinate + 2 H+ + NADPH  (cytoplasm)
   Genes: HPNQ352_RS08200 or WP_000860966.1

11. 5-(2-Formylethyl)-4,6-dihydroxypicolinate: NAD+ Oxidoreductase
   5-(beta-Formylethyl)-4,6-dihydroxypicolinate + H2O + NAD+ ⇌ 5-(beta-Carboxyethyl)-4,6-dihydroxypicolinate + 2 H+ + NADH  (cytoplasm)
   Genes: HPNQ352_RS08200 or WP_000860966.1

12. Catalase, EC 1.11.1.6
   2 3-hydroxyanthranilate + 4 O2 → Cinnavalininate + 2 Hydrogen peroxide + 4 H+ + 2 superoxide  (cytoplasm)
   Genes: WP_000247312.1 or HPNQ352_RS06585 or WP_000719512.1 or HPNQ352_RS05750

Subsystem: Tryptophan metabolism